Metabolic pathways - Pantoea sp. PSNIH1 (part 5 of 9)
KEGG pathway pant01100
Organism: Pantoea sp. PSNIH1 (Prokaryotes > Bacteria > Enterobacteria > Pantoea)
The steps and any description are KEGG's general ones. This genome's genes are matched to them by orthology.

[Tyrosine biosynthesis, chorismate => HPP => tyrosine (module M00025, complete in this genome)]
Step 2: Prephenate <=> 3-(4-Hydroxyphenyl)pyruvate. Prephenate + NAD+ <=> 3-(4-Hydroxyphenyl)pyruvate + CO2 + NADH + H+ (R01728, EC 1.3.1.12). Catalysed by chorismate mutase / prephenate dehydrogenase: tyrA.
Step 3: 3-(4-Hydroxyphenyl)pyruvate <=> L-Tyrosine. L-Tyrosine + 2-Oxoglutarate <=> 3-(4-Hydroxyphenyl)pyruvate + L-Glutamate (R00734, EC 2.6.1.1, 2.6.1.57, 2.6.1.9). Catalysed by aspartate aminotransferase: PSNIH1_11265; histidinol-phosphate aminotransferase: PSNIH1_15825; aromatic-amino-acid transaminase: PSNIH1_07085.

[C10-C20 isoprenoid biosynthesis, bacteria (module M00364, complete in this genome)]
Step 1: Dimethylallyl diphosphate + Isopentenyl diphosphate <=> Geranyl diphosphate. Dimethylallyl diphosphate + Isopentenyl diphosphate <=> Diphosphate + Geranyl diphosphate (R01658, EC 2.5.1.1). Catalysed by farnesyl diphosphate synthase: PSNIH1_09495; geranylgeranyl diphosphate synthase, type II: PSNIH1_p01395.
Step 2: Geranyl diphosphate + Isopentenyl diphosphate <=> trans,trans-Farnesyl diphosphate. Geranyl diphosphate + Isopentenyl diphosphate <=> Diphosphate + trans,trans-Farnesyl diphosphate (R02003, EC 2.5.1.10). Catalysed by farnesyl diphosphate synthase: PSNIH1_09495; geranylgeranyl diphosphate synthase, type II: PSNIH1_p01395.
Step 3: trans,trans-Farnesyl diphosphate + Isopentenyl diphosphate <=> Geranylgeranyl diphosphate. trans,trans-Farnesyl diphosphate + Isopentenyl diphosphate <=> Diphosphate + Geranylgeranyl diphosphate (R02061, EC 2.5.1.29). Catalysed by geranylgeranyl diphosphate synthase, type II: PSNIH1_p01395.

[Proline biosynthesis, glutamate => proline (module M00015, complete in this genome)]
Step 1: L-Glutamate <=> L-Glutamyl 5-phosphate. ATP + L-Glutamate <=> ADP + L-Glutamyl 5-phosphate (R00239, EC 2.7.2.11). Catalysed by glutamate 5-kinase: PSNIH1_09105.
Step 2: L-Glutamyl 5-phosphate <=> L-Glutamate 5-semialdehyde. L-Glutamate 5-semialdehyde + Orthophosphate + NADP+ <=> L-Glutamyl 5-phosphate + NADPH + H+ (R03313, EC 1.2.1.41). Catalysed by glutamate-5-semialdehyde dehydrogenase: PSNIH1_09110.
Step 3: L-Glutamate 5-semialdehyde <=> (S)-1-Pyrroline-5-carboxylate. L-Glutamate 5-semialdehyde <=> (S)-1-Pyrroline-5-carboxylate + H2O (R03314). Non-enzymatic.
Step 4: (S)-1-Pyrroline-5-carboxylate <=> L-Proline. L-Proline + NADP+ <=> (S)-1-Pyrroline-5-carboxylate + NADPH + H+ (R01251, EC 1.5.1.2). Catalysed by pyrroline-5-carboxylate reductase: PSNIH1_09320.

[UDP-Glc biosynthesis, Glc => UDP-Glc (module M00549, complete in this genome)]
Step 1: alpha-D-Glucose <=> alpha-D-Glucose 6-phosphate. Reaction R01786 (glk), as in step 1 of module M00001.
Step 2: alpha-D-Glucose 6-phosphate <=> D-Glucose 1-phosphate. D-Glucose 1-phosphate <=> alpha-D-Glucose 6-phosphate (R00959, EC 5.4.2.2). Catalysed by phosphoglucomutase: PSNIH1_10260.
Step 3: D-Glucose 1-phosphate <=> UDP-glucose. UTP + D-Glucose 1-phosphate <=> Diphosphate + UDP-glucose (R00289, EC 2.7.7.9). Catalysed by UTP--glucose-1-phosphate uridylyltransferase: PSNIH1_14215, PSNIH1_15950.

[Betaine biosynthesis, choline => betaine (module M00555, complete in this genome)]
Step 1: Choline <=> Betaine aldehyde. Choline + Acceptor <=> Betaine aldehyde + Reduced acceptor (R01025, EC 1.1.99.1). Catalysed by choline dehydrogenase: PSNIH1_p01070.
Step 2: Betaine aldehyde <=> Betaine. Betaine aldehyde + NAD+ + H2O <=> Betaine + NADH + 2 H+ (R02565, EC 1.2.1.8). Catalysed by betaine-aldehyde dehydrogenase: PSNIH1_p01065. Alternatively: Betaine aldehyde + NADP+ + H2O <=> Betaine + NADPH + 2 H+ (R02566, EC 1.2.1.8). Catalysed by betaine-aldehyde dehydrogenase: PSNIH1_p01065.

[Phosphatidylethanolamine (PE) biosynthesis, PA => PS => PE (module M00093, complete in this genome)]
Step 1: Phosphatidate <=> CDP-diacylglycerol. CTP + Phosphatidate <=> Diphosphate + CDP-diacylglycerol (R01799, EC 2.7.7.41). Catalysed by phosphatidate cytidylyltransferase: cdsA (PSNIH1_08730).
Step 2: CDP-diacylglycerol <=> Phosphatidylserine. CDP-diacylglycerol + L-Serine <=> CMP + Phosphatidylserine (R01800, EC 2.7.8.8). Catalysed by CDP-diacylglycerol---serine O-phosphatidyltransferase: pssA (PSNIH1_01750).
Step 3: Phosphatidylserine <=> Phosphatidylethanolamine. Phosphatidylserine <=> Phosphatidylethanolamine + CO2 (R02055, EC 4.1.1.65). Catalysed by phosphatidylserine decarboxylase: PSNIH1_04020.

[Arginine biosynthesis, ornithine => arginine (module M00844, complete in this genome)]
Step 1: Carbamoyl phosphate + L-Ornithine <=> L-Citrulline. Carbamoyl phosphate + L-Ornithine <=> Orthophosphate + L-Citrulline (R01398, EC 2.1.3.3). Catalysed by ornithine carbamoyltransferase: PSNIH1_07745.
Step 2: L-Citrulline + L-Aspartate <=> N-(L-Arginino)succinate. ATP + L-Citrulline + L-Aspartate <=> AMP + Diphosphate + N-(L-Arginino)succinate (R01954, EC 6.3.4.5). Catalysed by argininosuccinate synthase: PSNIH1_05180.
Step 3: N-(L-Arginino)succinate <=> L-Arginine + Fumarate. N-(L-Arginino)succinate <=> Fumarate + L-Arginine (R01086, EC 4.3.2.1). Catalysed by argininosuccinate lyase: PSNIH1_05175.

[Cysteine biosynthesis, serine => cysteine (module M00021, complete in this genome)]
Step 1: L-Serine <=> O-Acetyl-L-serine. L-Serine + Acetyl-CoA <=> O-Acetyl-L-serine + CoA (R00586, EC 2.3.1.30). Catalysed by serine O-acetyltransferase: cysE (PSNIH1_05335).
Step 2: O-Acetyl-L-serine + Hydrogen sulfide <=> L-Cysteine. O-Acetyl-L-serine + Hydrogen sulfide <=> L-Cysteine + Acetate (R00897, EC 2.5.1.47). Catalysed by cysteine synthase: PSNIH1_00960, PSNIH1_09625.

[Glutathione biosynthesis, glutamate => glutathione (module M00118, complete in this genome)]
Step 1: L-Glutamate <=> gamma-L-Glutamyl-L-cysteine. ATP + L-Glutamate + L-Cysteine <=> ADP + Orthophosphate + gamma-L-Glutamyl-L-cysteine (R00894, EC 6.3.2.2). Catalysed by glutamate---cysteine ligase: PSNIH1_01865.
Step 2: gamma-L-Glutamyl-L-cysteine <=> Glutathione. ATP + gamma-L-Glutamyl-L-cysteine + Glycine <=> ADP + Orthophosphate + Glutathione (R00497, EC 6.3.2.3). Catalysed by glutathione synthase: PSNIH1_02600.

[Phosphate acetyltransferase-acetate kinase pathway, acetyl-CoA => acetate (module M00579, complete in this genome)]
Step 1: Acetyl-CoA <=> Acetyl phosphate. Acetyl-CoA + Orthophosphate <=> CoA + Acetyl phosphate (R00230, EC 2.3.1.8). Catalysed by phosphate acetyltransferase: PSNIH1_00065.
Step 2: Acetyl phosphate <=> Acetate. ATP + Acetate <=> ADP + Acetyl phosphate (R00315, EC 2.7.2.1). Catalysed by acetate kinase: PSNIH1_00060.

[Glycogen degradation, glycogen => glucose-6P (module M00855, complete in this genome)]
Step 1: Starch <=> D-Glucose 1-phosphate. Starch + Orthophosphate <=> Amylose + D-Glucose 1-phosphate (R02111, EC 2.4.1.1). Catalysed by glycogen phosphorylase: PSNIH1_06855, PSNIH1_p00795; 4-alpha-glucanotransferase: malQ (PSNIH1_04735), malQ (PSNIH1_p00790); glycogen debranching enzyme: PSNIH1_06840.
Step 2: D-Glucose 1-phosphate <=> D-Glucose 6-phosphate (R08639, EC 5.4.2.2). Catalysed by phosphoglucomutase: PSNIH1_10260.

[Proline degradation, proline => glutamate (module M00970, complete in this genome)]
Step 1: L-Proline <=> (S)-1-Pyrroline-5-carboxylate. L-Proline + Quinone <=> (S)-1-Pyrroline-5-carboxylate + Hydroquinone (R01253, EC 1.5.5.2). Catalysed by RHH-type transcriptional regulator, proline utilization regulon repressor / proline dehydrogenase / delta 1-pyrroline-5-carboxylate dehydrogenase: putA (PSNIH1_15110).
Step 2: (S)-1-Pyrroline-5-carboxylate <=> L-Glutamate 5-semialdehyde. L-Glutamate 5-semialdehyde <=> (S)-1-Pyrroline-5-carboxylate + H2O (R03314). Non-enzymatic.
Step 3: L-Glutamate 5-semialdehyde <=> L-Glutamate. L-Glutamate 5-semialdehyde + NADP+ + H2O <=> L-Glutamate + NADPH + H+ (R13148, EC 1.2.1.88). Catalysed by RHH-type transcriptional regulator, proline utilization regulon repressor / proline dehydrogenase / delta 1-pyrroline-5-carboxylate dehydrogenase: putA.

[UDP-GlcA/GalA biosynthesis, UDP-Glc => UDP-GlcA => UDP-GalA (module M00999, complete in this genome)]
Step 1: UDP-glucose <=> UDP-glucuronate. UDP-glucose + H2O + 2 NAD+ <=> UDP-glucuronate + 2 NADH + 2 H+ (R00286, EC 1.1.1.22). Catalysed by UDPglucose 6-dehydrogenase: PSNIH1_14210.
Step 2: UDP-glucuronate <=> UDP-D-galacturonate (R01385, EC 5.1.3.6). Catalysed by UDP-glucuronate 4-epimerase: PSNIH1_14205.

[UDP-ManNAcA biosynthesis, UDP-GlcNAc => UDP-ManNAcA (module M01014, complete in this genome)]
Step 1: UDP-N-acetyl-alpha-D-glucosamine <=> UDP-N-acetyl-D-mannosamine (R00420, EC 5.1.3.14). Catalysed by UDP-N-acetylglucosamine 2-epimerase (non-hydrolysing): PSNIH1_06280.
Step 2: UDP-N-acetyl-D-mannosamine <=> UDP-N-acetyl-D-mannosaminouronate. UDP-N-acetyl-D-mannosamine + 2 NAD+ + H2O <=> UDP-N-acetyl-D-mannosaminouronate + 2 NADH + 2 H+ (R03317, EC 1.1.1.336). Catalysed by UDP-N-acetyl-D-mannosaminuronic acid dehydrogenase: wecC (PSNIH1_06285).

[Reductive pentose phosphate cycle (Calvin cycle) (module M00165, partly present)]
Step 1: CO2 + D-Ribulose 1,5-bisphosphate <=> 3-Phospho-D-glycerate. Reaction R00024. No gene is listed for this step.
Step 2: 3-Phospho-D-glycerate <=> 3-Phospho-D-glyceroyl phosphate. Reaction R01512 (PSNIH1_02515), as in step 7 of module M00001.
Step 3: 3-Phospho-D-glyceroyl phosphate <=> D-Glyceraldehyde 3-phosphate. Reaction R01061 (PSNIH1_14295), as in step 6 of module M00001.
Step 4: D-Glyceraldehyde 3-phosphate <=> Glycerone phosphate. Reaction R01015 (PSNIH1_05290), as in step 5 of module M00001.
Step 5: D-Glyceraldehyde 3-phosphate + Glycerone phosphate <=> D-Fructose 1,6-bisphosphate. Reaction R01068 (PSNIH1_02510, PSNIH1_15650), as in step 4 of module M00001.
Step 6: D-Fructose 1,6-bisphosphate <=> D-Fructose 6-phosphate. Reaction R00762 (PSNIH1_05270, PSNIH1_03805), as in step 8 of module M00003.
Step 7: D-Fructose 6-phosphate + D-Glyceraldehyde 3-phosphate <=> D-Erythrose 4-phosphate + D-Xylulose 5-phosphate. Reaction R01067 (PSNIH1_01050, PSNIH1_02525), as in step 8 of module M00004.
Step 8: D-Erythrose 4-phosphate + Glycerone phosphate <=> Sedoheptulose 1,7-bisphosphate. Sedoheptulose 1,7-bisphosphate <=> Glycerone phosphate + D-Erythrose 4-phosphate (R01829, EC 4.1.2.13). Catalysed by fructose-bisphosphate aldolase, class II: PSNIH1_02510, PSNIH1_15650.
Step 9: From the product of step 7: D-Erythrose 4-phosphate + D-Fructose 6-phosphate <=> Sedoheptulose 7-phosphate + D-Glyceraldehyde 3-phosphate. Reaction R08575 (PSNIH1_01045, PSNIH1_08145), as in step 7 of module M00004.
Step 10: From the product of step 8: Sedoheptulose 1,7-bisphosphate <=> Sedoheptulose 7-phosphate. Reaction R01845. No gene is listed for this step.
Step 11: Sedoheptulose 7-phosphate + D-Glyceraldehyde 3-phosphate <=> D-Ribose 5-phosphate + D-Xylulose 5-phosphate. Reaction R01641 (PSNIH1_01050, PSNIH1_02525), as in step 6 of module M00004.
Step 12: D-Ribose 5-phosphate <=> D-Ribulose 5-phosphate. Reaction R01056 (PSNIH1_02475, PSNIH1_13310), as in step 5 of module M00004.
Step 13: From the product of step 11: D-Xylulose 5-phosphate <=> D-Ribulose 5-phosphate. Reaction R01529 (PSNIH1_04610), as in step 4 of module M00004.
Step 14: D-Ribulose 5-phosphate <=> D-Ribulose 1,5-bisphosphate. ATP + D-Ribulose 5-phosphate <=> ADP + D-Ribulose 1,5-bisphosphate (R01523, EC 2.7.1.19). Catalysed by phosphoribulokinase: PSNIH1_04555.

[Reductive citrate cycle (Arnon-Buchanan cycle) (module M00173, partly present)]
Step 1: Acetyl-CoA <=> Pyruvate. Reaction R01196 or R10866. No gene is listed for this step.
Step 2: Pyruvate <=> Phosphoenolpyruvate. ATP + Pyruvate + H2O <=> AMP + Phosphoenolpyruvate + Orthophosphate (R00199, EC 2.7.9.2). Catalysed by pyruvate, water dikinase: PSNIH1_12545.
Step 3: Phosphoenolpyruvate <=> Oxaloacetate. Orthophosphate + Oxaloacetate <=> H2O + Phosphoenolpyruvate + CO2 (R00345, EC 4.1.1.31). Catalysed by phosphoenolpyruvate carboxylase: PSNIH1_05200.
Step 4: Oxaloacetate <=> (S)-Malate. Reaction R00342 (PSNIH1_04030), as in step 10 of module M00009.
Step 5: (S)-Malate <=> Fumarate. Reaction R01082 (PSNIH1_12195, fumC), as in step 9 of module M00009.
Step 6: Fumarate <=> Succinate. Reaction R02164 (sdhA, sdhB, PSNIH1_10330, sdhD), as in step 8 of module M00009.
Step 7: Succinate <=> Succinyl-CoA. Reaction R00405 (PSNIH1_10365, sucC), as in step 7 of module M00009.
Step 8: Succinyl-CoA <=> 2-Oxoglutarate. Reaction R01197. No gene is listed for this step.
Step 9: 2-Oxoglutarate <=> Isocitrate. Reaction R00267 (PSNIH1_12080), as in step 3 of module M00009.
Step 10: Isocitrate <=> cis-Aconitate. Reaction R01900 (PSNIH1_14025, PSNIH1_08525), as in step 2 of module M00009.
Step 11: cis-Aconitate <=> Citrate. Reaction R01325 (PSNIH1_14025, PSNIH1_08525), as in step 2 of module M00009.
Step 12: Citrate <=> (3S)-Citryl-CoA. Reaction R01322. No gene is listed for this step.
Step 13: (3S)-Citryl-CoA <=> Oxaloacetate + Acetyl-CoA. Reaction R00354. No gene is listed for this step.

[Thiamine biosynthesis, prokaryotes, AIR (+ DXP/glycine) => TMP/TPP (module M00895, partly present)]
Step 1: Sulfur-carrier protein <=> Adenylyl-[sulfur-carrier protein]. Reaction R07459. No gene is listed for this step.
Step 2: Adenylyl-[sulfur-carrier protein] <=> Thiocarboxy-[sulfur-carrier protein]. [Enzyme]-S-sulfanylcysteine + Adenylyl-[sulfur-carrier protein] + Reduced acceptor <=> AMP + Thiocarboxy-[sulfur-carrier protein] + [Enzyme]-cysteine + Acceptor (R07461, EC 2.8.1.4). Catalysed by tRNA uracil 4-sulfurtransferase: PSNIH1_09505.
Step 3: New starting compound: Glycine <=> Iminoglycine. Glycine + Oxygen <=> Iminoglycine + Hydrogen peroxide (R07463, EC 1.4.3.19). Catalysed by glycine oxidase: PSNIH1_p01290.
Step 4: 1-Deoxy-D-xylulose 5-phosphate + Iminoglycine + Thiocarboxy-[sulfur-carrier protein] <=> 2-[(2R,5Z)-2-Carboxy-4-methylthiazol-5(2H)-ylidene]ethyl phosphate. 1-Deoxy-D-xylulose 5-phosphate + Iminoglycine + Thiocarboxy-[sulfur-carrier protein] <=> 2-[(2R,5Z)-2-Carboxy-4-methylthiazol-5(2H)-ylidene]ethyl phosphate + Sulfur-carrier protein + 2 H2O (R10247, EC 2.8.1.10). Catalysed by thiazole synthase: PSNIH1_p01280.
Step 5: 2-[(2R,5Z)-2-Carboxy-4-methylthiazol-5(2H)-ylidene]ethyl phosphate <=> 2-(2-Carboxy-4-methylthiazol-5-yl)ethyl phosphate. Reaction R09977. No gene is listed for this step.
Step 6: New starting compound: Aminoimidazole ribotide <=> 4-Amino-2-methyl-5-(phosphooxymethyl)pyrimidine. Aminoimidazole ribotide + S-Adenosyl-L-methionine <=> 4-Amino-2-methyl-5-(phosphooxymethyl)pyrimidine + 5'-Deoxyadenosine + L-Methionine + Formate + CO (R03472, EC 4.1.99.17). Catalysed by phosphomethylpyrimidine synthase: PSNIH1_06690.
Step 7: 4-Amino-2-methyl-5-(phosphooxymethyl)pyrimidine <=> 4-Amino-5-hydroxymethyl-2-methylpyrimidine diphosphate. ATP + 4-Amino-2-methyl-5-(phosphooxymethyl)pyrimidine <=> ADP + 4-Amino-5-hydroxymethyl-2-methylpyrimidine diphosphate (R04509, EC 2.7.4.7). Catalysed by hydroxymethylpyrimidine/phosphomethylpyrimidine kinase: PSNIH1_16100.
Step 8: 4-Amino-5-hydroxymethyl-2-methylpyrimidine diphosphate + 2-(2-Carboxy-4-methylthiazol-5-yl)ethyl phosphate <=> Thiamin monophosphate. 4-Amino-5-hydroxymethyl-2-methylpyrimidine diphosphate + 2-(2-Carboxy-4-methylthiazol-5-yl)ethyl phosphate <=> Thiamin monophosphate + Diphosphate + CO2 (R10712, EC 2.5.1.3). Catalysed by thiamine-phosphate pyrophosphorylase: PSNIH1_06685.
Step 9: Thiamin monophosphate <=> Thiamin diphosphate. ATP + Thiamin monophosphate <=> ADP + Thiamin diphosphate (R00617, EC 2.7.4.16). Catalysed by thiamine-monophosphate kinase: PSNIH1_09475.

[Formaldehyde assimilation, serine pathway (module M00346, partly present)]
Step 1: Glycine <=> L-Serine. Reaction R00945 (PSNIH1_01435, glyA), as in step 4 of module M00975.
Step 2: L-Serine <=> Hydroxypyruvate. Reaction R00588. No gene is listed for this step.
Step 3: Hydroxypyruvate <=> D-Glycerate. D-Glycerate + NAD+ <=> Hydroxypyruvate + NADH + H+ (R01388, EC 1.1.1.29, 1.1.1.81). Catalysed by glycerate dehydrogenase: PSNIH1_p01435; glyoxylate/hydroxypyruvate/2-ketogluconate reductase: PSNIH1_05980; glyoxylate/hydroxypyruvate reductase: ghrA (PSNIH1_12160).
Step 4: D-Glycerate <=> 2-Phospho-D-glycerate. D-Glycerate + ATP <=> 2-Phospho-D-glycerate + ADP (R08572, EC 2.7.1.165). Catalysed by glycerate 2-kinase: PSNIH1_02090.
Step 5: 2-Phospho-D-glycerate <=> Phosphoenolpyruvate. Reaction R00658 (eno), as in step 9 of module M00001.
Step 6: Phosphoenolpyruvate <=> Oxaloacetate. Reaction R00345 (PSNIH1_05200), as in step 3 of module M00173.
Step 7: Oxaloacetate <=> (S)-Malate. Reaction R00342 (PSNIH1_04030), as in step 10 of module M00009.
Step 8: (S)-Malate <=> L-Malyl-CoA. Reaction R01256. No gene is listed for this step.
Step 9: L-Malyl-CoA <=> Glyoxylate. Reaction R00473. No gene is listed for this step.
Step 10: Glyoxylate <=> Glycine. Reaction R00588. No gene is listed for this step.

[Methylcitrate cycle (module M00982, partly present)]
Step 1: Oxaloacetate + Propanoyl-CoA <=> 2-Methylcitrate. Reaction R00931. No gene is listed for this step.
Step 2: 2-Methylcitrate <=> 2-Methyl-trans-aconitate. Reaction R11263. No gene is listed for this step.
Step 3: 2-Methyl-trans-aconitate <=> (Z)-But-2-ene-1,2,3-tricarboxylate. Reaction R11264. No gene is listed for this step.
Step 4: (Z)-But-2-ene-1,2,3-tricarboxylate <=> (2S,3R)-3-Hydroxybutane-1,2,3-tricarboxylate. (2S,3R)-3-Hydroxybutane-1,2,3-tricarboxylate <=> (Z)-But-2-ene-1,2,3-tricarboxylate + H2O (R04425, EC 4.2.1.99). Catalysed by aconitate hydratase 2 / 2-methylisocitrate dehydratase: PSNIH1_08525; aconitate hydratase A / 2-methylisocitrate dehydratase: PSNIH1_14025.
Step 5: (2S,3R)-3-Hydroxybutane-1,2,3-tricarboxylate <=> Succinate. (2S,3R)-3-Hydroxybutane-1,2,3-tricarboxylate <=> Pyruvate + Succinate (R00409, EC 4.1.3.30). Catalysed by isocitrate/methylisocitrate lyase: PSNIH1_06775.
Step 6: Succinate <=> Fumarate. Reaction R02164 (sdhA, sdhB, PSNIH1_10330, sdhD), as in step 8 of module M00009.
Step 7: Fumarate <=> (S)-Malate. Reaction R01082 (PSNIH1_12195, fumC), as in step 9 of module M00009.
Step 8: (S)-Malate <=> Oxaloacetate. Reaction R00342 (PSNIH1_04030), as in step 10 of module M00009. Alternatively: Reaction R00361 (PSNIH1_05010, PSNIH1_p00895), as in step 10 of module M00009.

[Purine degradation, xanthine => urea (module M00546, partly present)]
Step 1: Xanthine <=> Urate. Reaction R02103 (PSNIH1_p00840, PSNIH1_p00845, PSNIH1_p00850), as in step 7 of module M00958.
Step 2: Urate <=> 5-Hydroxyisourate. Urate + NADH + H+ + Oxygen <=> 5-Hydroxyisourate + NAD+ + H2O (R09514, EC 1.14.13.113). Catalysed by FAD-dependent urate hydroxylase: PSNIH1_13525; FAD-dependent urate hydroxylase: PSNIH1_02755.
Step 3: 5-Hydroxyisourate <=> 5-Hydroxy-2-oxo-4-ureido-2,5-dihydro-1H-imidazole-5-carboxylate. 5-Hydroxyisourate + H2O <=> 5-Hydroxy-2-oxo-4-ureido-2,5-dihydro-1H-imidazole-5-carboxylate (R06601, EC 3.5.2.17). Catalysed by 5-hydroxyisourate hydrolase: PSNIH1_08995, PSNIH1_p00735.
Step 4: 5-Hydroxy-2-oxo-4-ureido-2,5-dihydro-1H-imidazole-5-carboxylate <=> (S)-Allantoin. 5-Hydroxy-2-oxo-4-ureido-2,5-dihydro-1H-imidazole-5-carboxylate <=> (S)-Allantoin + CO2 (R06604, EC 4.1.1.97). Catalysed by 2-oxo-4-hydroxy-4-carboxy-5-ureidoimidazoline decarboxylase: PSNIH1_08990.
Step 5: (S)-Allantoin <=> Allantoate. (S)-Allantoin + H2O <=> Allantoate (R02425, EC 3.5.2.5). Catalysed by allantoinase: PSNIH1_08930.
Step 6: Allantoate <=> Urea. Reaction R02422. No gene is listed for this step.

[Und-P-alpha-L-Ara4N biosynthesis, UDP-Glc => UDP-L-Ara4FN => Und-P-alpha-L-Ara4N (module M00761, partly present)]
Step 1: UDP-glucose <=> UDP-glucuronate. Reaction R00286 (PSNIH1_14210), as in step 1 of module M00999.
Step 2: UDP-glucuronate <=> UDP-L-Ara4O. Reaction R07658. No gene is listed for this step.
Step 3: UDP-L-Ara4O <=> UDP-L-Ara4N. UDP-L-Ara4O + L-Glutamate <=> UDP-L-Ara4N + 2-Oxoglutarate (R07659, EC 2.6.1.87). Catalysed by UDP-4-amino-4-deoxy-L-arabinose-oxoglutarate aminotransferase: PSNIH1_p00685.
Step 4: UDP-L-Ara4N <=> UDP-L-Ara4FN. Reaction R07660. No gene is listed for this step.
Step 5: UDP-L-Ara4FN <=> Undecaprenyl phosphate alpha-L-Ara4FN. UDP-L-Ara4FN + di-trans,poly-cis-Undecaprenyl phosphate <=> Undecaprenyl phosphate alpha-L-Ara4FN + UDP (R07661, EC 2.4.2.53). Catalysed by undecaprenyl-phosphate 4-deoxy-4-formamido-L-arabinose transferase: PSNIH1_p00690.
Step 6: Undecaprenyl phosphate alpha-L-Ara4FN <=> Undecaprenyl phosphate alpha-L-Ara4N. Undecaprenyl phosphate alpha-L-Ara4FN + H2O <=> Undecaprenyl phosphate alpha-L-Ara4N + Formate (R07662, EC 3.5.1.-). Catalysed by undecaprenyl phosphate-alpha-L-ara4FN deformylase: PSNIH1_p00700.

[Semi-phosphorylative Entner-Doudoroff pathway, gluconate => glycerate-3P (module M00308, partly present)]
Step 1: D-Gluconic acid <=> 2-Dehydro-3-deoxy-D-gluconate. Reaction R01538. No gene is listed for this step.
Step 2: 2-Dehydro-3-deoxy-D-gluconate <=> 2-Dehydro-3-deoxy-6-phospho-D-gluconate. ATP + 2-Dehydro-3-deoxy-D-gluconate <=> ADP + 2-Dehydro-3-deoxy-6-phospho-D-gluconate (R01541, EC 2.7.1.45). Catalysed by 2-dehydro-3-deoxygluconokinase: PSNIH1_05990.
Step 3: 2-Dehydro-3-deoxy-6-phospho-D-gluconate <=> D-Glyceraldehyde 3-phosphate + Pyruvate (R05605, EC 4.1.2.14). Catalysed by 2-dehydro-3-deoxyphosphogluconate aldolase / (4S)-4-hydroxy-2-oxoglutarate aldolase: PSNIH1_14715.
Step 4: D-Glyceraldehyde 3-phosphate <=> 3-Phospho-D-glyceroyl phosphate. Reaction R01061 (PSNIH1_14295), as in step 6 of module M00001.
Step 5: 3-Phospho-D-glyceroyl phosphate <=> 3-Phospho-D-glycerate. Reaction R01512 (PSNIH1_02515), as in step 7 of module M00001.

[GABA (gamma-Aminobutyrate) shunt (module M00027, partly present)]
Step 1: L-Glutamate <=> 4-Aminobutanoate. Reaction R00261. No gene is listed for this step.
Step 2: 4-Aminobutanoate <=> Succinate semialdehyde. 4-Aminobutanoate + 2-Oxoglutarate <=> Succinate semialdehyde + L-Glutamate (R01648, EC 2.6.1.19). Catalysed by 4-aminobutyrate aminotransferase: PSNIH1_p00660.
Step 3: Succinate semialdehyde <=> Succinate. Succinate semialdehyde + NAD+ + H2O <=> Succinate + NADH + H+ (R00713, EC 1.2.1.16, 1.2.1.24). Catalysed by succinate-semialdehyde dehydrogenase / glutarate-semialdehyde dehydrogenase: gabD (PSNIH1_04055), PSNIH1_20670; succinate-semialdehyde dehydrogenase: PSNIH1_p01680. Alternatively: Succinate semialdehyde + NADP+ + H2O <=> Succinate + NADPH + H+ (R00714, EC 1.2.1.16, 1.2.1.79). Catalysed by succinate-semialdehyde dehydrogenase / glutarate-semialdehyde dehydrogenase: gabD, PSNIH1_20670; succinate-semialdehyde dehydrogenase: PSNIH1_p01680.

[GABA biosynthesis, prokaryotes, putrescine => GABA (module M00136, partly present)]
Step 1: Putrescine <=> gamma-L-Glutamylputrescine. ATP + L-Glutamate + Putrescine <=> ADP + Orthophosphate + gamma-L-Glutamylputrescine (R07414, EC 6.3.1.11). Catalysed by gamma-glutamylputrescine synthase: PSNIH1_15795.
Step 2: gamma-L-Glutamylputrescine <=> gamma-Glutamyl-gamma-aminobutyraldehyde. gamma-L-Glutamylputrescine + H2O + Oxygen <=> gamma-Glutamyl-gamma-aminobutyraldehyde + Ammonia + Hydrogen peroxide (R07415, EC 1.4.3.-). Catalysed by gamma-glutamylputrescine oxidase: PSNIH1_15805.
Step 3: gamma-Glutamyl-gamma-aminobutyraldehyde <=> 4-(L-gamma-Glutamylamino)butanoate. Reaction R07417 or R07418. No gene is listed for this step.
Step 4: 4-(L-gamma-Glutamylamino)butanoate <=> 4-Aminobutanoate. 4-(L-gamma-Glutamylamino)butanoate + H2O <=> 4-Aminobutanoate + L-Glutamate (R07419, EC 3.5.1.94). Catalysed by gamma-glutamyl-gamma-aminobutyrate hydrolase: PSNIH1_15800.

[C1-unit interconversion, prokaryotes (module M00140, partly present)]
Step 1: Tetrahydrofolate <=> 5,10-Methylenetetrahydrofolate. Reaction R00945 (PSNIH1_01435, glyA), as in step 4 of module M00975.
Step 2: 5,10-Methylenetetrahydrofolate <=> 5,10-Methenyltetrahydrofolate. 5,10-Methylenetetrahydrofolate + NADP+ <=> 5,10-Methenyltetrahydrofolate + NADPH (R01220, EC 1.5.1.5). Catalysed by methylenetetrahydrofolate dehydrogenase (NADP+) / methenyltetrahydrofolate cyclohydrolase: PSNIH1_09895.
Step 3: 5,10-Methenyltetrahydrofolate <=> 10-Formyltetrahydrofolate. 5,10-Methenyltetrahydrofolate + H2O <=> 10-Formyltetrahydrofolate + H+ (R01655, EC 3.5.4.9). Catalysed by methylenetetrahydrofolate dehydrogenase (NADP+) / methenyltetrahydrofolate cyclohydrolase: PSNIH1_09895.
Step 4: 10-Formyltetrahydrofolate <=> Tetrahydrofolate. Reaction R00943. No gene is listed for this step.

[Isoleucine biosynthesis, pyruvate => 2-oxobutanoate (module M00535, partly present)]
Step 1: Pyruvate <=> (R)-2-Methylmalate. Reaction R07399. No gene is listed for this step.
Step 2: (R)-2-Methylmalate <=> 2-Methylmaleate. (R)-2-Methylmalate <=> 2-Methylmaleate + H2O (R03896, EC 4.2.1.35). Catalysed by 3-isopropylmalate/(R)-2-methylmalate dehydratase large subunit: PSNIH1_08315; 3-isopropylmalate/(R)-2-methylmalate dehydratase small subunit: leuD.
Step 3: 2-Methylmaleate <=> D-erythro-3-Methylmalate. 2-Methylmaleate + H2O <=> D-erythro-3-Methylmalate (R03898, EC 4.2.1.35). Catalysed by 3-isopropylmalate/(R)-2-methylmalate dehydratase large subunit: PSNIH1_08315; 3-isopropylmalate/(R)-2-methylmalate dehydratase small subunit: leuD.
Step 4: D-erythro-3-Methylmalate <=> 2-Oxobutanoate. 2-Oxobutanoate + CO2 + NADH + H+ <=> D-erythro-3-Methylmalate + NAD+ (R00994, EC 1.1.1.85). Catalysed by 3-isopropylmalate dehydrogenase: PSNIH1_08320.

[Cysteine biosynthesis, methionine => cysteine (module M00609, partly present)]
Step 1: L-Methionine <=> S-Adenosyl-L-methionine. Orthophosphate + Diphosphate + S-Adenosyl-L-methionine <=> ATP + L-Methionine + H2O (R00177, EC 2.5.1.6). Catalysed by S-adenosylmethionine synthetase: PSNIH1_02575.
Step 2: S-Adenosyl-L-methionine <=> S-Adenosyl-L-homocysteine. Reaction R10404. No gene is listed for this step.
Step 3: S-Adenosyl-L-homocysteine <=> S-Ribosyl-L-homocysteine. S-Adenosyl-L-homocysteine + H2O <=> S-Ribosyl-L-homocysteine + Adenine (R00194, EC 3.2.2.9). Catalysed by adenosylhomocysteine nucleosidase: PSNIH1_08660.
Step 4: S-Ribosyl-L-homocysteine <=> L-Homocysteine. S-Ribosyl-L-homocysteine <=> (S)-4,5-Dihydroxypentane-2,3-dione + L-Homocysteine (R01291, EC 4.4.1.21). Catalysed by S-ribosylhomocysteine lyase: PSNIH1_01860.
Step 5: L-Homocysteine <=> L-Cystathionine. Reaction R10305. No gene is listed for this step.
Step 6: L-Cystathionine <=> L-Cysteine. Reaction R01001. No gene is listed for this step.

[Guanine ribonucleotide degradation, GMP => Urate (module M00959, partly present)]
Step 1: GMP <=> Guanosine. GMP + H2O <=> Guanosine + Orthophosphate (R01227, EC 3.1.3.5). Catalysed by 5'-nucleotidase: PSNIH1_10200; 5'/3'-nucleotidase: surE; 5'-nucleotidase / UDP-sugar diphosphatase: ushA.
Step 2: Guanosine <=> Guanine. Guanosine + Orthophosphate <=> Guanine + alpha-D-Ribose 1-phosphate (R02147, EC 2.4.2.1). Catalysed by purine-nucleoside phosphorylase: deoD; purine-nucleoside/S-methyl-5'-thioadenosine phosphorylase / adenosine deaminase: PSNIH1_01790, PSNIH1_03610; purine/pyrimidine-nucleoside phosphorylase: PSNIH1_09345.
Step 3: Guanine <=> Xanthine. Reaction R01676. No gene is listed for this step.
Step 4: Xanthine <=> Urate. Reaction R02103 (PSNIH1_p00840, PSNIH1_p00845, PSNIH1_p00850), as in step 7 of module M00958.

[Thiamine salvage pathway, HMP/HET => TMP (module M00899, partly present)]
Step 1: 5-(2-Hydroxyethyl)-4-methylthiazole <=> 4-Methyl-5-(2-phosphooxyethyl)thiazole. Reaction R04448. No gene is listed for this step.
Step 2: New starting compound: 4-Amino-5-hydroxymethyl-2-methylpyrimidine <=> 4-Amino-2-methyl-5-(phosphooxymethyl)pyrimidine. ATP + 4-Amino-5-hydroxymethyl-2-methylpyrimidine <=> ADP + 4-Amino-2-methyl-5-(phosphooxymethyl)pyrimidine (R03471, EC 2.7.1.49). Catalysed by hydroxymethylpyrimidine/phosphomethylpyrimidine kinase: PSNIH1_16100.
Step 3: 4-Amino-2-methyl-5-(phosphooxymethyl)pyrimidine <=> 4-Amino-5-hydroxymethyl-2-methylpyrimidine diphosphate. Reaction R04509 (PSNIH1_16100), as in step 7 of module M00895.
Step 4: 4-Amino-5-hydroxymethyl-2-methylpyrimidine diphosphate + 4-Methyl-5-(2-phosphooxyethyl)thiazole <=> Thiamin monophosphate. 4-Amino-5-hydroxymethyl-2-methylpyrimidine diphosphate + 4-Methyl-5-(2-phosphooxyethyl)thiazole <=> Diphosphate + Thiamin monophosphate (R03223, EC 2.5.1.3). Catalysed by thiamine-phosphate pyrophosphorylase: PSNIH1_06685.

[Polyamine biosynthesis, arginine => agmatine => putrescine => spermidine (module M00133, partly present)]
Step 1: L-Arginine <=> Agmatine. L-Arginine <=> Agmatine + CO2 (R00566, EC 4.1.1.19). Catalysed by arginine decarboxylase: PSNIH1_02570.
Step 2: Agmatine <=> Putrescine. Agmatine + H2O <=> Putrescine + Urea (R01157, EC 3.5.3.11). Catalysed by agmatinase: PSNIH1_02535.
Step 3: New starting compound: S-Adenosyl-L-methionine <=> S-Adenosylmethioninamine. Reaction R00178. No gene is listed for this step.
Step 4: S-Adenosylmethioninamine + Putrescine <=> Spermidine. Reaction R01920. No gene is listed for this step.

[GDP-DDmanHep biosynthesis, sedoheptulose-7P => GDP-DDmanHep (module M01028, partly present)]
Step 1: Sedoheptulose 7-phosphate <=> D-glycero-alpha-D-manno-Heptose 7-phosphate (R09769, EC 5.3.1.28). Catalysed by D-sedoheptulose 7-phosphate isomerase: gmhA.
